One subsystem of filtered-Reactions.tbl (DriesClose/Validation-PaRMMoSaHN), a genome-scale metabolic model of an organism or community that the file does not name: 5 reactions and 1 gene.

- H2O + GTP => 2 H+ + Formate + 7,8-Dihydroneopterin 3'-triphosphate in the cytosol. GTP 7,8-8,9-dihydrolase (EC 3.5.4.16), encoded by BCPNCO_18535.
- H2O + Formamidopyrimidine nucleoside triphosphate <=> H+ + Formate + 2,5-Diaminopyrimidine nucleoside triphosphate in the cytosol. formamidopyrimidine nucleoside triphosphate amidohydrolase (EC 3.5.4.16), encoded by BCPNCO_18535.
- 2,5-Diaminopyrimidine nucleoside triphosphate <=> 2,5-Diamino-6-(5'-triphosphoryl-3',4'-trihydroxy-2'-oxopentyl)- amino-4-oxopyrimidine in the cytosol. 2,5-Diaminopyrimidine nucleoside triphosphate mutase (EC 3.5.4.16), encoded by BCPNCO_18535.
- 2,5-Diamino-6-(5'-triphosphoryl-3',4'-trihydroxy-2'-oxopentyl)- amino-4-oxopyrimidine => H2O + 7,8-Dihydroneopterin 3'-triphosphate in the cytosol. 2-Amino-4-hydroxy-6-(erythro-1,2,3-trihydroxypropyl) dihydropteridine triphosphate hydrolase (EC 3.5.4.16), encoded by BCPNCO_18535.
- H2O + GTP => H+ + Formamidopyrimidine nucleoside triphosphate in the cytosol. GTP 8,9-hydrolase (EC 3.5.4.16), encoded by BCPNCO_18535.

Subsystem: erythro-tetrahydrobiopterin biosynthesis I